Pathway: Phenylalanine, tyrosine and tryptophan biosynthesis - Vibrio sp. D3
KEGG pathway vii00400
Organism: Vibrio sp. D3 (Prokaryotes > Bacteria > other Gammaproteobacteria > Vibrio)
Genes are placed on KEGG's reference pathway by orthology. The organism may not use every step.
Only part of this genome's gene assignments is listed here.
Class: Metabolism > Amino acid metabolism

## Shikimate pathway, phosphoenolpyruvate + erythrose-4P => chorismate (module M00022, complete in this genome)
(1) Phosphoenolpyruvate + D-Erythrose 4-phosphate => 2-Dehydro-3-deoxy-D-arabino-heptonate 7-phosphate. Phosphoenolpyruvate + D-Erythrose 4-phosphate + H2O <=> 2-Dehydro-3-deoxy-D-arabino-heptonate 7-phosphate + Orthophosphate (R01826, EC 2.5.1.54). Catalysed by 3-deoxy-7-phosphoheptulonate synthase: ACHFJ9_10640.
(2) 2-Dehydro-3-deoxy-D-arabino-heptonate 7-phosphate => 3-Dehydroquinate. 2-Dehydro-3-deoxy-D-arabino-heptonate 7-phosphate <=> 3-Dehydroquinate + Orthophosphate (R03083, EC 4.2.3.4). Catalysed by 3-dehydroquinate synthase: aroB (ACHFJ9_21385).
(3) 3-Dehydroquinate <=> 3-Dehydroshikimate. 3-Dehydroquinate <=> 3-Dehydroshikimate + H2O (R03084, EC 4.2.1.10). Catalysed by 3-dehydroquinate dehydratase II: aroQ (ACHFJ9_22060).
(4) 3-Dehydroshikimate <=> Shikimate. Reaction R02413.
(5) Shikimate => Shikimate 3-phosphate. ATP + Shikimate <=> ADP + Shikimate 3-phosphate (R02412, EC 2.7.1.71). Catalysed by shikimate kinase: aroK (ACHFJ9_21390).
(6) Shikimate 3-phosphate <=> 5-O-(1-Carboxyvinyl)-3-phosphoshikimate. Phosphoenolpyruvate + Shikimate 3-phosphate <=> Orthophosphate + 5-O-(1-Carboxyvinyl)-3-phosphoshikimate (R03460, EC 2.5.1.19). Catalysed by 3-phosphoshikimate 1-carboxyvinyltransferase: aroA (ACHFJ9_13165).
(7) 5-O-(1-Carboxyvinyl)-3-phosphoshikimate => Chorismate. 5-O-(1-Carboxyvinyl)-3-phosphoshikimate <=> Chorismate + Orthophosphate (R01714, EC 4.2.3.5). Catalysed by chorismate synthase: aroC (ACHFJ9_18405).

## Phenylalanine biosynthesis, chorismate => phenylpyruvate => phenylalanine (module M00024, complete in this genome)
(1) Chorismate <=> Prephenate (R01715, EC 5.4.99.5). Catalysed by chorismate mutase / prephenate dehydratase: pheA (ACHFJ9_10680); chorismate mutase / prephenate dehydrogenase: tyrA (ACHFJ9_10645).
(2) Prephenate => Phenylpyruvate. Prephenate <=> Phenylpyruvate + H2O + CO2 (R01373, EC 4.2.1.51). Catalysed by chorismate mutase / prephenate dehydratase: pheA.
(3) Phenylpyruvate <=> L-Phenylalanine. L-Phenylalanine + 2-Oxoglutarate <=> Phenylpyruvate + L-Glutamate (R00694, EC 2.6.1.9). Catalysed by histidinol-phosphate aminotransferase: hisC (ACHFJ9_13650).

## Tyrosine biosynthesis, chorismate => HPP => tyrosine (module M00025, partly present)
(1) Chorismate <=> Prephenate. Reaction R01715 (pheA, tyrA), as in step 1 of module M00024.
(2) Prephenate <=> 3-(4-Hydroxyphenyl)pyruvate. Prephenate + NAD+ <=> 3-(4-Hydroxyphenyl)pyruvate + CO2 + NADH + H+ (R01728, EC 1.3.1.12). Catalysed by chorismate mutase / prephenate dehydrogenase: tyrA.
(3) 3-(4-Hydroxyphenyl)pyruvate <=> L-Tyrosine. L-Tyrosine + 2-Oxoglutarate <=> 3-(4-Hydroxyphenyl)pyruvate + L-Glutamate (R00734, EC 2.6.1.9). Catalysed by histidinol-phosphate aminotransferase: hisC.

## Further reactions
Indoleglycerol phosphate <=> L-Tryptophan. L-Serine + Indoleglycerol phosphate <=> L-Tryptophan + D-Glyceraldehyde 3-phosphate + H2O (R02722, EC 4.2.1.20). Catalysed by tryptophan synthase alpha chain: trpA (ACHFJ9_17335).
L-Arogenate => L-Phenylalanine. L-Arogenate <=> L-Phenylalanine + H2O + CO2 (R00691, EC 4.2.1.51). Catalysed by chorismate mutase / prephenate dehydratase: pheA.
Indoleglycerol phosphate <=> Indole. Indoleglycerol phosphate <=> Indole + D-Glyceraldehyde 3-phosphate (R02340, EC 4.2.1.20). Catalysed by tryptophan synthase alpha chain: trpA.
Indole => L-Tryptophan. L-Serine + Indole <=> L-Tryptophan + H2O (R00674, EC 4.2.1.20). Catalysed by tryptophan synthase alpha chain: trpA.
L-Phenylalanine => L-Tyrosine. Tetrahydrobiopterin + L-Phenylalanine + Oxygen <=> Dihydrobiopterin + L-Tyrosine + H2O (R01795, EC 1.14.16.1). Catalysed by phenylalanine-4-hydroxylase: phhA (ACHFJ9_07725).

## Modules complete in this genome
Shikimate pathway, phosphoenolpyruvate + erythrose-4P => chorismate (M00022)
Tryptophan biosynthesis, chorismate => tryptophan (M00023)
Phenylalanine biosynthesis, chorismate => phenylpyruvate => phenylalanine (M00024)
